Pentose phosphate pathway in Actinobacillus pleuropneumoniae serovar 11 str 56153
Subsystem of AGORA2 Actinobacillus pleuropneumoniae serovar 11 str 56153, a genome-scale metabolic model of Actinobacillus pleuropneumoniae serovar 11 str 56153, version 2.01. It holds 22 reactions and 25 genes.

1. Deoxyribokinase (DRBK), EC 2.7.1.15
   ATP + 2-deoxy-D-ribose → 2-deoxy-D-ribose 5-phosphate(2-) + ADP + proton  (cytosol)
   Genes: rbsK or APPSER11_RS08965
   Rhea 30874; KEGG R02750; MetaNetX MNXR97781

2. 2-Deoxy-D-ribose-5-phosphate acetaldehyde-lyase (DRPAr), EC 4.1.2.4
   2-deoxy-D-ribose 5-phosphate(2-) ⇌ Acetaldehyde + Glyceraldehyde 3-phosphate  (cytosol)
   Genes: APPSER11_RS05500 or DRF63_RS00180
   MetaNetX MNXR50871

3. 2-dehydro-3-deoxy-D-gluconate-6-phosphate (EDA_R), EC 4.1.2.14
   2-Dehydro-3-deoxy-D-gluconate 6-phosphate ⇌ Glyceraldehyde 3-phosphate + Pyruvate  (cytosol)
   Genes: 754260.3.1140_1.peg
   MetaNetX MNXR55318

4. Transaldolase (TALA), EC 2.2.1.2
   Glyceraldehyde 3-phosphate + Sedoheptulose 7-phosphate ⇌ D-Erythrose 4-phosphate + D-Fructose 6-phosphate  (cytosol)
   Genes: 754260.3.78_41.peg
   KEGG R01827; MetaNetX MNXR104715

5. Sedoheptulose 1,7-bisphosphate D-glyceraldehyde-3-phosphate-lyase (FBA3), EC 4.1.2.13
   Sedoheptulose 1,7-bisphosphate ⇌ Dihydroxyacetone phosphate + D-Erythrose 4-phosphate  (cytosol)
   Genes: APPSER11_RS06720
   MetaNetX MNXR2186

6. Transketolase (TKT2), EC 2.2.1.1
   D-Erythrose 4-phosphate + D-xylulose 5-phosphate(2-) ⇌ D-Fructose 6-phosphate + Glyceraldehyde 3-phosphate  (cytosol)
   Genes: 754260.3.1106_42.peg
   KEGG R01830; MetaNetX MNXR104869

7. D-xylulose-5-phosphate:thiamin diphosphate glycolaldehydetransferase (TDPGAT)
   proton + Thiamine diphosphate + D-xylulose 5-phosphate(2-) ⇌ alpha,beta-Dihydroxyethyl-ThDP + Glyceraldehyde 3-phosphate  (cytosol)
   Genes: dxs

8. Transketolase (TKT1), EC 2.2.1.1
   alpha-D-Ribose 5-phosphate + D-xylulose 5-phosphate(2-) ⇌ Glyceraldehyde 3-phosphate + Sedoheptulose 7-phosphate  (cytosol)
   Genes: 754260.3.1106_42.peg
   MetaNetX MNXR104868

9. ATPSedoheptulose 7-phosphate 1-phosphotransferase (PFK_3), EC 2.7.1.11
   ATP + Sedoheptulose 7-phosphate → ADP + proton + Sedoheptulose 1,7-bisphosphate  (cytosol)
   Genes: APPSER11_RS06070
   MetaNetX MNXR4174

10. 2-Deoxy-D-Ribose 1-Phosphate 1, 5-Phosphomutase Ec:5.4.2.7 (r0570)
   2-Deoxy-D-ribose 1-phosphate ⇌ 2-deoxy-D-ribose 5-phosphate(2-)  (cytosol)
   Genes: APPSER11_RS03565
   MetaNetX MNXR4396

11. D-Glucono-1,5-lactone lactonohydrolase (G15LACH), EC 3.1.1.17
   Gluconolactone + Water ⇌ D-gluconate + proton  (cytosol)
   Genes: APPSER11_RS08435 or WP_005598895.1
   MetaNetX MNXR5689

12. gluconokinase (GNK), EC 2.7.1.12
   ATP + D-gluconate → 6-Phospho-D-gluconate + ADP + proton  (cytosol)
   Genes: APPSER11_RS08930 or APPSER11_RS08930
   Rhea 19436; KEGG R01737; MetaNetX MNXR100390

13. Phosphogluconate Dehydrogenase (GND), EC 1.1.1.351, 1.1.1.44
   6-Phospho-D-gluconate + Nicotinamide adenine dinucleotide phosphate → Carbon dioxide + Nicotinamide adenine dinucleotide phosphate - reduced + D-ribulose 5-phosphate(2-)  (cytosol)
   Genes: 754260.3.1444_18.peg
   Rhea 10119; KEGG R01528; MetaNetX MNXR100389

14. Ribulose 5-Phosphate 3-Epimerase (RPE), EC 5.1.3.1
   D-ribulose 5-phosphate(2-) ⇌ D-xylulose 5-phosphate(2-)  (cytosol)
   Genes: (rpe or APPSER11_RS09705) or (rfbC or APPSER11_RS07870)
   KEGG R01529; MetaNetX MNXR104083

15. beta-D-Glucose-6-phosphateNADP+ 1-oxoreductase (G6PBDH), EC 1.1.1.49
   beta-D-glucose 6-phosphate + Nicotinamide adenine dinucleotide phosphate ⇌ 6-phospho-D-glucono-1,5-lactone + proton + Nicotinamide adenine dinucleotide phosphate - reduced  (cytosol)
   Genes: 754260.3.1450_46.peg
   MetaNetX MNXR2456

16. 6-Phosphogluconolactonase (PGL), EC 3.1.1.31
   6-phospho-D-glucono-1,5-lactone + Water → 6-Phospho-D-gluconate + proton  (cytosol)
   Genes: 754260.3.1449_31.peg
   Rhea 12559; KEGG R02035; MetaNetX MNXR102539

17. glucose 6-phosphate dehydrogenase (G6PDH2)
   D-Glucose 6-phosphate + Nicotinamide adenine dinucleotide phosphate → 6-phospho-D-glucono-1,5-lactone + proton + Nicotinamide adenine dinucleotide phosphate - reduced  (cytosol)
   Genes: 754260.3.1450_46.peg

18. ATP:Sedoheptulose 1-Phosphotransferase (HMR_9800), EC 2.7.1.3
   Sedoheptulose + ATP ⇌ Sedoheptulose 1-phosphate + ADP + proton  (cytosol)
   Genes: APPSER11_RS08125
   KEGG R03819

19. Phosphopentomutase (PPM), EC 5.4.2.-, 5.4.2.2, 5.4.2.7
   alpha-D-Ribose 1-phosphate ⇌ alpha-D-Ribose 5-phosphate  (cytosol)
   Genes: APPSER11_RS03565
   MetaNetX MNXR103115

20. Phosphoribosylpyrophosphate Synthetase (PRPPS), EC 2.7.6.1
   ATP + alpha-D-Ribose 5-phosphate ⇌ AMP + proton + 5-Phospho-alpha-D-ribose 1-diphosphate  (cytosol)
   Genes: DRF63_RS04140 or APPSER11_RS04095
   MetaNetX MNXR103215

21. Ribokinase (RBK), EC 2.7.1.15
   ATP + D-ribose → ADP + proton + alpha-D-Ribose 5-phosphate  (cytosol)
   Genes: rbsK or APPSER11_RS08965
   MetaNetX MNXR103431

22. Xylulokinase (XYLK), EC 2.7.1.17
   ATP + D-xylulose → ADP + proton + D-xylulose 5-phosphate(2-)  (cytosol)
   Genes: APPSER11_RS10155
   KEGG R01639; MetaNetX MNXR105255